LNT-DEGRADATION in Blautia producta
Subsystem of YL58 (AGStecher/OMM12-Resource), a genome-scale metabolic model of Blautia producta. It holds 15 reactions and 9 genes.

- H2O [cytosol] + ATP [cytosol] + LACT [extracellular space] => Phosphate [cytosol] + H+ [cytosol] + ADP [cytosol] + LACT [cytosol]. ATP phosphohydrolase (disaccharide-importing) (EC 3.6.3.18), encoded by QQQ91500_1 or QQQ93400_1 or QQQ94064_1.
- H2O + LACT => D-Glucose + Galactose in the cytosol. Lactose galactohydrolase (EC 3.2.1.23), encoded by QQQ91285_1 or QQQ92092_1 or QQQ95001_1.
- H2O + LACT => Galactose + ALPHA-D-GLUCOSE in the cytosol. Lactose galactohydrolase (EC 3.2.1.23), encoded by QQQ91285_1 or QQQ92092_1 or QQQ95001_1.
- H2O + LACT => beta D-Galactose + ALPHA-D-GLUCOSE in the cytosol. Lactose galactohydrolase (EC 3.2.1.108), encoded by QQQ91285_1 or QQQ92092_1 or QQQ95001_1.
- H2O + LACT => beta-D-Glucose + beta D-Galactose in the cytosol. Lactase (EC 3.2.1.108), encoded by QQQ91285_1 or QQQ92092_1 or QQQ95001_1.
- H2O [cytosol] + ATP [cytosol] + Amylotriose [extracellular space] => Phosphate [cytosol] + H+ [cytosol] + ADP [cytosol] + Amylotriose [cytosol]. ATP phosphohydrolase (disaccharide-importing) (EC 3.6.3.18, 7.5.2.2), encoded by QQQ91500_1 or QQQ93400_1 or QQQ94064_1.
- H2O [cytosol] + ATP [cytosol] + Maltoheptaose [extracellular space] => Phosphate [cytosol] + H+ [cytosol] + ADP [cytosol] + Maltoheptaose [cytosol]. ATP phosphohydrolase (disaccharide-importing) (EC 3.6.3.18), encoded by QQQ91500_1 or QQQ93400_1 or QQQ94064_1.
- H2O [cytosol] + ATP [cytosol] + TRHL [extracellular space] => Phosphate [cytosol] + H+ [cytosol] + ADP [cytosol] + TRHL [cytosol]. ATP phosphohydrolase (disaccharide-importing) (EC 3.6.3.18), encoded by QQQ91500_1 or QQQ93400_1 or QQQ94064_1 or QQQ95344_1 or QQQ95597_1.
- H2O [cytosol] + ATP [cytosol] + Stachyose [extracellular space] => Phosphate [cytosol] + H+ [cytosol] + ADP [cytosol] + Stachyose [cytosol]. ATP phosphohydrolase (disaccharide-importing) (EC 3.6.3.18), encoded by QQQ91500_1 or QQQ93400_1 or QQQ94064_1.
- H2O [cytosol] + ATP [cytosol] + beta-Lactose [extracellular space] => Phosphate [cytosol] + H+ [cytosol] + ADP [cytosol] + beta-Lactose [cytosol]. ATP phosphohydrolase (lbeta-lactose importing) (EC 3.6.3.18, 7.5.2.2), encoded by QQQ91500_1 or QQQ93400_1 or QQQ94064_1.
- H2O + beta-Lactose => beta-D-Glucose + beta D-Galactose in the cytosol. Lactose galactohydrolase (EC 3.2.1.108), encoded by QQQ91285_1 or QQQ92092_1 or QQQ95001_1.
- H2O + beta-Lactose => D-Glucose + Galactose in the cytosol. Lactose galactohydrolase (EC 3.2.1.108), encoded by QQQ91285_1 or QQQ92092_1 or QQQ95001_1.
- H2O [cytosol] + ATP [cytosol] + Lacto-N-biose [extracellular space] => Phosphate [cytosol] + H+ [cytosol] + ADP [cytosol] + Lacto-N-biose [cytosol]. Lacto-N-biose ABC transporter (EC 3.6.3.18, 7.5.2.2), encoded by QQQ91500_1 or QQQ93400_1 or QQQ94064_1.
- Phosphate + Lacto-N-biose => D-Galactose 1-phosphate + N-Acetyl-D-glucosamine in the cytosol. beta-D-Galactopyranosyl-(13)-N-acetyl-D-hexosamine:phosphate galactosyltransferase (EC 2.4.1.211), encoded by QQQ93893_1.
- Phosphate + Lacto-N-biose => D-Galactose 1-phosphate + N-Acetyl-beta-D-glucosamine in the cytosol. beta-D-galactopyranosyl-(1->3)-N-acetyl-D-hexosamine:phosphate galactosyltransferase (EC 2.4.1.211), encoded by QQQ93893_1.